metaCycRxns (SysBioChalmers/RAVEN): 2-methylpropene degradation
Organism: an organism or community that the file does not name
8 reactions.

- 2 Acetyl-CoA <=> Acetoacetyl-CoA + CoA. Acetyl-CoA:acetyl-CoA C-acetyltransferase (EC 2.3.1.16, 2.3.1.9), no gene assigned.
- NAD + (S)-3-Hydroxybutyryl-CoA <=> Acetoacetyl-CoA + NADH + H+. (S)-3-Hydroxybutanoyl-CoA:NAD+ oxidoreductase (EC 1.1.1.35), no gene assigned.
- 2-methylprop-1-ene + NADH + O2 + H+ => 1,2-epoxy-2-methylpropane + NAD + H2O. RXN-17588 (EC 1.14.13.69), no gene assigned. PMID 25576605.
- 1,2-epoxy-2-methylpropane + H2O => 2-Methyl-1,2-propanediol. RXN-17589 (EC 3.3.2.10), no gene assigned. PMID 25576605.
- 2-Methyl-1,2-propanediol + NAD => 2-Hydroxy-2-methylpropionaldehyde + NADH + H+. RXN-17602 (EC 1.1.1.400), no gene assigned.
- 2-Hydroxy-2-methylpropionaldehyde + NAD + H2O => 2-hydroxy-2-methylpropanoate + NADH + 2 H+. RXN-17603 (EC 1.2.1.98), no gene assigned.
- ATP + CoA + 2-hydroxy-2-methylpropanoate => AMP + 2-hydroxy-2-methylpropanoyl-CoA + PPi. RXN-17606, no gene assigned. PMID 22433853.
- 2-hydroxy-2-methylpropanoyl-CoA <=> (S)-3-Hydroxybutyryl-CoA. RXN-17605 (EC 5.4.99.64), no gene assigned.